One subsystem of filtered-Reactions.tbl (DriesClose/Validation-PaRMMoSaHN), a genome-scale metabolic model of an organism or community that the file does not name: 3 reactions and 3 genes.

reaction | equation | compartment | EC | gene rule | PMID
ATP:L-aspartate 4-phosphotransferase | ATP + L-Aspartate <=> ADP + 4-Phospho-L-aspartate | cytosol | 2.7.2.4 | MAHDIM_04450 | -
L-Aspartate-4-semialdehyde:NADP+ oxidoreductase (phosphorylating) | Phosphate + NADP + L-Aspartate4-semialdehyde <=> H+ + NADPH + 4-Phospho-L-aspartate | cytosol | 1.2.1.11 | MAHDIM_09135 | -
L-2,4-diaminobutyrate:2-oxoglutarate 4-aminotransferase | L-Glutamate + L-Aspartate4-semialdehyde <=> 2-Oxoglutarate + L-2,4-Diaminobutyrate | cytosol | 2.6.1.76 | MAHDIM_04745 | -

Subsystem: ectoine biosynthesis